One subsystem of SRR9219936.asm1 (Gibbons-Lab/2021_microbiome_course_data), a genome-scale metabolic model of an organism or community that the file does not name: 3 reactions and 2 genes.
The model file names no subsystems; reactions are grouped by the subsystem or pathway that their identifiers have in BiGG, VMH, KEGG or MetaCyc, so a group may be only a fragment of its pathway.

1. L-aspartate oxidase, EC 1.4.1.21
   L-Aspartate + NAD+ => 2 H+ + Iminoaspartate + NADH  (cytosol)
   Genes: k141_1561_26

2. L-aspartate oxidase, EC 1.4.1.21
   L-Aspartate + NADP+ => 2 H+ + Iminoaspartate + NADPH  (cytosol)
   Genes: k141_1561_26

3. NAPRTase (rev), EC 2.4.2.11
   H+ + Nicotinate + 5-Phospho-alpha-D-ribose 1-diphosphate <=> Nicotinate D-ribonucleotide + Diphosphate  (cytosol)
   Genes: k141_308_56

Subsystem: Nicotinate and nicotinamide metabolism